1311573.5 (emmamglass/PATHGENN): Pyrimidine metabolism
Organism: Helicobacter pylori UM032
42 reactions and 34 genes.
The model file names no subsystems; reactions are grouped by the subsystem or pathway that their identifiers have in BiGG, VMH, KEGG or MetaCyc, so a group may be only a fragment of its pathway.
Identifiers like hpyr:K747_06330 are KEGG genes, often of other species, which seem to stand in for this genome's matching genes.

reaction | equation | compartment | EC | gene rule | PMID
CARBPSYN-RXN | H2O + 2 ATP + L-Glutamine + H2CO3 → Carbamoylphosphate + 2 ADP + Phosphate + L-Glutamate + 2 H+ | cytosol | 6.3.5.5 | hpyr:K747_06330 or hpyr:K747_04835 or haxi:HAALTHF_04080n | -
ASPCARBTRANS-RXN | L-Aspartate + Carbamoylphosphate → Phosphate + H+ + N-Carbamoyl-L-aspartate | cytosol | 2.1.3.2 | hpyr:K747_10495 | -
Dihydroorotase | N-Carbamoyl-L-aspartate + H+ ⇌ S-Dihydroorotate + H2O | cytosol | 3.5.2.3 | hpyr:K747_06980 or hpyr:K747_10015 | -
(S)-dihydroorotate:quinone oxidoreductase | Chinone + S-Dihydroorotate ⇌ Quinol + Orotate | cytosol | 1.3.5.2 | hpyr:K747_10885 | -
OPRT | Orotidylic acid + PPi + H+ ⇌ Orotate + PRPP | cytosol | 2.4.2.10 | hpyr:K747_04730 | -
ATP:UDP phosphotransferase | ATP + UDP ⇌ ADP + UTP | cytosol | 2.7.4.6 | hpy:HP0198 | -
CTP synthase | L-Glutamine + UTP + H2O + ATP → CTP + ADP + Phosphate + L-Glutamate + 2 H+ | cytosol | 6.3.4.2 | hpyr:K747_10410 or hhm:BN341_18130 | -
ATP:CDP phosphotransferase | CDP + ATP ⇌ ADP + CTP | cytosol | 2.7.4.6 | hpy:HP0198 | -
CTP aminohydrolase | H2O + CTP + H+ ⇌ NH3 + UTP | cytosol | 3.5.4.13 | hpyk:HPAKL86_05510 | -
Utp:Ammonia Ligase (Adp-Forming) | ATP + NH3 + UTP → ADP + Phosphate + CTP + 2 H+ | cytosol | 6.3.4.2 | hpyr:K747_10410 or hhm:BN341_18130 | -
Atp:2'-Deoxy-5-Hydroxymethylcytidine-5'-Diphosphate Phosphotransferase | 2'-Deoxy-5-hydroxymethylcytidine-5'-diphosphate + ATP ⇌ 2'-Deoxy-5-hydroxymethylcytidine-5'-triphosphate + ADP | cytosol | 2.7.4.6 | hpy:HP0198 | -
3-Hydroxypropionate:Nadp+ Oxidoreductase | Hydracrylic acid + NADP ⇌ 3-Oxopropanoate + NADPH + H+ | cytosol | 1.1.1.-, 1.1.1.298 | hpyr:K747_05560 | -
5'-Nucleotidase (Dcmp) | dCMP + H2O → Phosphate + Deoxycytidine | cytosol | 3.1.3.-, 3.1.3.5 | hpyr:K747_06275 or hsd:SD1D_2073 or tnr:Thena_1171 | -
Deoxycytidine aminohydrolase | Deoxycytidine + H2O + H+ ⇌ Deoxyuridine + NH3 | cytosol | 3.5.4.14, 3.5.4.5 | dau:Daud_2046 | -
deoxyuridine:orthophosphate 2-deoxy-D-ribosyltransferase | Phosphate + Deoxyuridine ⇌ Uracil + deoxyribose-1-phosphate | cytosol | 2.4.2.1, 2.4.2.23, 2.4.2.3 | hpyr:K747_05130 or grl:LPB144_01320 | -
ATP:deoxyuridine 5'-phosphotransferase | ATP + Deoxyuridine ⇌ ADP + H+ + dUMP | cytosol | 2.7.1.21 | - | -
5'-Nucleotidase (Dump) | H2O + dUMP → Phosphate + Deoxyuridine | cytosol | 3.1.3.5 | hpyr:K747_06275 or hsd:SD1D_2073 or tnr:Thena_1171 | -
ATP:dUMP phosphotransferase | ATP + H+ + dUMP ⇌ ADP + dUDP | cytosol | 2.7.4.4, 2.7.4.9 | hpyr:K747_03815 | -
Dudp Phosphotransferase | dUDP + ATP ⇌ ADP + dUTP | cytosol | 2.7.4.6 | hpy:HP0198 | -
Dutp Pyrophosphatase | dUTP + H2O → dUMP + PPi + 2 H+ | cytosol | 3.6.1.19, 3.6.1.23 | hpyr:K747_11110 or hhm:BN341_17700 | -
5,10-Methylenetetrahydrofolate,Nadph:Dump C-Methyltransferase | 5-10-Methylenetetrahydrofolate + dUMP + FADH2 ⇌ FAD + Tetrahydrofolate + dTMP | cytosol | 2.1.1.148 | hpyr:K747_03525 | -
5'-nucleotidase (dTMP) | dTMP + H2O → Thymidine + Phosphate | cytosol | 3.1.3.35, 3.1.3.5 | hpyr:K747_06275 or hsd:SD1D_2073 or tnr:Thena_1171 | -
Thymidylate Kinase | ATP + H+ + dTMP ⇌ ADP + dTDP | cytosol | 2.7.4.12, 2.7.4.13, 2.7.4.9 | hpyr:K747_03815 | -
Dtdp Phosphotransferase | dTDP + ATP ⇌ TTP + ADP | cytosol | 2.7.4.6 | hpy:HP0198 | -
Dctp Deaminase | H2O + H+ + dCTP ⇌ NH3 + dUTP | cytosol | 3.5.4.13 | hpyk:HPAKL86_05510 | -
2'-Deoxyuridine 5'-diphosphate:oxidized-thioredoxin | UDP + trdrd ⇌ H2O + dUDP + trdox | cytosol | 1.17.4.1 | hpyr:K747_07490 or hhp:HPSH112_05390 | -
Thioredoxin Reductase (Nadph) | trdox + NADPH + H+ ⇌ trdrd + NADP | cytosol | 1.6.4.5, 1.8.1.9 | tsh:Tsac_0928 or mhad:B586_16720 or hpyr:K747_05220 or hpyr:K747_12065 | -
2'-Deoxycytidine diphosphate:oxidized-thioredoxin 2'-oxidoreductase | CDP + trdrd ⇌ H2O + dCDP + trdox | cytosol | 1.17.4.1 | hpyr:K747_07490 or hhp:HPSH112_05390 | -
Dcdp Phosphotransferase | dCDP + ATP ⇌ dCTP + ADP | cytosol | 2.7.4.6 | hpy:HP0198 | -
Cytidine-5'-Monophosphate Phosphohydrolase | H2O + CMP → Phosphate + Cytidine | cytosol | 3.1.3.5, 3.1.3.91 | hpyr:K747_06275 or tnr:Thena_1171 | -
Cytidine Deaminase | Cytidine + H2O + H+ ⇌ Uridine + NH3 | cytosol | 3.5.4.5 | dau:Daud_2046 | -
2',3'-Cyclic UMP 3'-nucleotidohydrolase | 2',3'-Cyclic UMP + H2O ⇌ 3'-UMP + H+ | cytosol | 3.1.4.16 | hpyr:K747_09195 | -
3'-nucleotidase (3'-UMP) | H2O + 3'-UMP → Phosphate + Uridine | cytosol | 3.1.3.6 | hpyr:K747_09195 | -
2',3'-Cyclic CMP 3'-nucleotidohydrolase | 2',3'-Cyclic CMP + H2O ⇌ 3'-CMP + H+ | cytosol | 3.1.4.16 | hpyr:K747_09195 | -
3'-nucleotidase (3'-cMP) | H2O + 3'-CMP → Phosphate + Cytidine | cytosol | 3.1.3.6 | hpyr:K747_09195 | -
Beta-ureidopropionase | 3-Ureidopropanoate + H2O + 2 H+ → CO2 + NH3 + beta-Alanine | cytosol | 3.5.1.6 | hhe:HH_1352 | -
3-Ureidoisobutyrate amidohydrolase | 3-Ureidoisobutyrate + H2O + 2 H+ → L-3-Amino-isobutyrate + CO2 + NH3 | cytosol | 3.5.1.6 | hhe:HH_1352 | -
5-Methylcytosine aminohydrolase | 5-Methylcytosine + H2O + H+ ⇌ Thymine + NH3 | cytosol | 3.5.4.1 | loki:Lokiarch_40350 | -
Cytosine aminohydrolase | Cytosine + H2O + H+ → NH3 + Uracil | cytosol | 3.5.4.1 | loki:Lokiarch_40350 | -
ODCase | H+ + Orotidylic acid → CO2 + UMP | cytosol | 4.1.1.23 | hpyr:K747_08530 | -
Ump Kinase | ATP + UMP + H+ ⇌ ADP + UDP | cytosol | 2.7.4.14, 2.7.4.22, 2.7.4.4 | hpf:HPF30_0553 | -
Rxnqt-4150 | H2O + UMP → Phosphate + Uridine | cytosol | 3.1.3.5 | hpyr:K747_06275 or tnr:Thena_1171 | -

Genes: hpf:HPF30_0553, tsh:Tsac_0928, mhad:B586_16720, hpyr:K747_05220, hpyr:K747_12065, hpyr:K747_06980, hpyr:K747_10015, hpyr:K747_10410, hhm:BN341_18130, hpyr:K747_11110, hhm:BN341_17700, dau:Daud_2046, hpyr:K747_06330, hpyr:K747_04835, haxi:HAALTHF_04080n, hpy:HP0198, hpyr:K747_05130, grl:LPB144_01320, hpyr:K747_05560, hpyr:K747_07490, hhp:HPSH112_05390, hpyk:HPAKL86_05510, hpyr:K747_04730, hpyr:K747_06275, hsd:SD1D_2073, tnr:Thena_1171, hpyr:K747_10495, hpyr:K747_10885, hpyr:K747_09195, hhe:HH_1352, hpyr:K747_03815, hpyr:K747_03525, loki:Lokiarch_40350, hpyr:K747_08530